Ascorbate and aldarate metabolism in Gardnerella vaginalis (strain 409-05)
Subsystem of Path2Models BMID000000140831, a genome-scale metabolic model of Gardnerella vaginalis (strain 409-05). It holds 1 reaction and 4 genes.
The model assigns no subsystems; reactions are grouped by the KEGG pathway of their KEGG reaction, so a group may be only a fragment of its pathway. Arrows are two-way because the pipeline did not curate directions.

reaction | equation | compartment | EC | gene rule | PMID
MNXR60472_i: R07671 | ascorbate + Protein N(pi)-phospho-L-histidine <-> Protein histidine + L-ascorbate-6-phosphate | intracellular | 2.7.1.69 | HMPREF0424_0633 or HMPREF0424_1264 or HMPREF0424_1266 or HMPREF0424_1267 | -